Organism: Homo sapiens
Category: Metabolite Pathway / Metabolic

Summary
A triglyceride (TG, triacylglycerol, TAG, or triacylglyceride) is an ester derived from glycerol and three fatty acids. Triglycerides are the main constituents of body fat in humans and other animals, as well as vegetable fat. They are also present in the blood to enable the bidirectional transference of adipose fat and blood glucose from the liver, and are a major component of human skin oils. (Wikipedia) De novo biosynthesis of triglycerides is also known as the phosphatidic acid pathway, and it is mainly associated with the liver and adipose tissue. All membrane-localized enzymes are coloured dark green in the image. First, dihydroxyacetone phosphate (or glycerone phosphate) from glycolysis is used by the cytosolic enzyme glycerol-3-phosphate dehydrogenase [NAD(+)] to synthesize sn-glycerol 3-phosphate. Second, the mitochondrial outer membrane enzyme glycerol-3-phosphate acyltransferase esterifies an acyl-group to the sn-1 position of sn-glycerol 3-phosphate to form 1-acyl-sn-glycerol 3-phosphate (lysophosphatidic acid or LPA). The next three steps are localized to the endoplasmic reticulum membrane. The enzyme 1-acyl-sn-glycerol-3-phosphate acyltransferase converts LPA into phosphatidic acid (1,2-diacyl-sn-glycerol 3-phosphate) by esterifying an acyl-group to the sn-2 position of the glycerol backbone. Next, magnesium-dependent phosphatidate phosphatase catalyzes the conversion of phosphatidic acid into diacylglycerol. Last, the enzyme diacylglycerol O-acyltransferase synthesizes triacylglycerol from diacylglycerol and a fatty acyl-CoA.

Steps
1. NADH + Dihydroxyacetone phosphate + Hydrogen Ion => NAD + Glycerol 3-phosphate; catalysed by Glycerol-3-phosphate dehydrogenase [NAD(+)], cytoplasmic (GPD1)
2. Tetradecanoyl-CoA + Glycerol 3-phosphate => Coenzyme A + LPA(14:0/0:0); catalysed by Glycerol-3-phosphate acyltransferase 1, mitochondrial (GPAM)
3. Dihomo-gamma-Linolenoyl-CoA + LPA(14:0/0:0) => Coenzyme A + PA(14:0/20:3(8Z,11Z,14Z)); catalysed by 1-acyl-sn-glycerol-3-phosphate acyltransferase alpha (AGPAT1)
4. Water + PA(14:0/20:3(8Z,11Z,14Z)) => DG(14:0/20:3(8Z,11Z,14Z)/0:0) + Phosphate; catalysed by Phosphatidate phosphatase LPIN1 (LPIN1)
5. DG(14:0/20:3(8Z,11Z,14Z)/0:0) + alpha-Linolenoyl-CoA => Coenzyme A + TG(14:0/20:3(8Z,11Z,14Z)/18:3(9Z,12Z,15Z)); catalysed by Diacylglycerol O-acyltransferase 1 (DGAT1)

Linked pathways
Glycolysis via Dihydroxyacetone phosphate

Proteins
Glycerol-3-phosphate acyltransferase 1, mitochondrial (GPAM, Q9HCL2); Glycerol-3-phosphate dehydrogenase [NAD(+)], cytoplasmic (GPD1, P21695); 1-acyl-sn-glycerol-3-phosphate acyltransferase alpha (AGPAT1, Q99943); Diacylglycerol O-acyltransferase 1 (DGAT1, O75907); Phosphatidate phosphatase LPIN1 (LPIN1, Q14693)

Metabolites
Coenzyme A; DG(14:0/20:3(8Z,11Z,14Z)/0:0); Dihomo-gamma-Linolenoyl-CoA; Dihydroxyacetone phosphate; Glycerol 3-phosphate; Hydrogen Ion; LPA(14:0/0:0); NAD; NADH; PA(14:0/20:3(8Z,11Z,14Z)); Phosphate; TG(14:0/20:3(8Z,11Z,14Z)/18:3(9Z,12Z,15Z)); Tetradecanoyl-CoA; Water; alpha-Linolenoyl-CoA

References
PMID 18238778, PMID 21873652, PMID 16214399, PMID 8944226, PMID 24549054, PMID 7772607, PMID 14702039, PMID 17974005

Pathway: De Novo Triacylglycerol Biosynthesis TG(14:0/20:3(8Z,11Z,14Z)/18:3(9Z,12Z,15Z)) (SMP0032480, PW033380)